One subsystem of GFM_TBepimetabat4208_SEED_model (celawson87/reverseEcology), a genome-scale metabolic model of an organism or community that the file does not name: 4 reactions and 4 genes.
The model file names no subsystems; reactions are grouped by the subsystem or pathway that their identifiers have in BiGG, VMH, KEGG or MetaCyc, so a group may be only a fragment of its pathway.

1. O-Phospho-4-hydroxy-L-threonine phospho-lyase (adding water), EC 4.2.3.1
   H2O + 4-(Phosphonooxy)-threonine -> 4-Hydroxy-L-threonine + H+ + Phosphate  (cytosol_0)
   Genes: kb|g.236069.CDS.303

2. rxn05144
   D-Ribulose5-phosphate + Glyceraldehyde3-phosphate + L-Glutamine -> 2 H+ + Pyridoxal phosphate + Phosphate + 3 H2O + L-Glutamate  (cytosol_0)
   Genes: kb|g.236069.CDS.953 or kb|g.236069.CDS.954

3. D-erythrose 4-phosphate:NAD+ oxidoreductase, EC 1.2.1.72
   D-Erythrose4-phosphate + H2O + NAD -> 2 H+ + NADH + 4-Phosphoerythronate  (cytosol_0)
   Genes: kb|g.236069.CDS.781

4. rxn05116
   H+ + 2-Amino-3-oxo-4-phosphonooxybutyrate -> CO2 + 3-Amino-2-oxopropyl phosphate  (cytosol_0)
   Genes: unknown gene

Genes: kb|g.236069.CDS.303, kb|g.236069.CDS.953, kb|g.236069.CDS.954, kb|g.236069.CDS.781

Subsystem: Vitamin B6 metabolism